One subsystem of MAG9 (Sahak212/metabolic_models), a genome-scale metabolic model of an organism or community that the file does not name: 21 reactions and 2 genes.

1. ATP:2'-deoxy-5-hydroxymethylcytidine-5'-diphosphate phosphotransferase, EC 2.7.4.6
   ATP + 2'-Deoxy-5-hydroxymethylcytidine-5'-diphosphate <-> ADP + 2'-Deoxy-5-hydroxymethylcytidine-5'-triphosphate  (cytosol)
   Genes: contig_64_pilon_pilon_264803_264357

2. ATP:UDP phosphotransferase, EC 2.7.4.6
   ATP + UDP <-> ADP + UTP  (cytosol)
   Genes: contig_64_pilon_pilon_264803_264357

3. Anaerobic Uridine desoxribonucleotide-triphosphate reductase, EC 1.1.98.6
   H+ + Formate + UTP -> H2O + CO2 + dUTP  (cytosol)
   Genes: contig_201_pilon_pilon_502625_504619

4. ATP:dUDP phosphotransferase, EC 2.7.4.6
   ATP + dUDP <-> ADP + dUTP  (cytosol)
   Genes: contig_64_pilon_pilon_264803_264357

5. ATP:GDP phosphotransferase, EC 2.7.4.6
   ATP + GDP <-> ADP + GTP  (cytosol)
   Genes: contig_64_pilon_pilon_264803_264357

6. ATP:nucleoside-diphosphate phosphotransferase, EC 2.7.4.6
   ATP + NDP <-> ADP + NTP  (cytosol)
   Genes: contig_64_pilon_pilon_264803_264357

7. ATP:CDP phosphotransferase, EC 2.7.4.6
   ATP + CDP <-> ADP + CTP  (cytosol)
   Genes: contig_64_pilon_pilon_264803_264357

8. Anaerobic Cytosine desoxribonucleotide-triphosphate reductase, EC 1.1.98.6
   H+ + Formate + CTP -> H2O + CO2 + dCTP  (cytosol)
   Genes: contig_201_pilon_pilon_502625_504619

9. ATP:dCDP phosphotransferase, EC 2.7.4.6
   ATP + dCDP <-> ADP + dCTP  (cytosol)
   Genes: contig_64_pilon_pilon_264803_264357

10. ATP:IDP phosphotransferase, EC 2.7.4.6
   ATP + IDP <-> ADP + ITP  (cytosol)
   Genes: contig_64_pilon_pilon_264803_264357

11. ATP:dTDP phosphotransferase, EC 2.7.4.6
   ATP + dTDP <-> ADP + TTP  (cytosol)
   Genes: contig_64_pilon_pilon_264803_264357

12. ATP:dIDP phosphotransferase, EC 2.7.4.6
   ATP + dIDP <-> ADP + dITP  (cytosol)
   Genes: contig_64_pilon_pilon_264803_264357

13. Anaerobic Adenosine desoxribonucleotide-triphosphate reductase, EC 1.1.98.6
   H+ + ATP + Formate -> H2O + CO2 + dATP  (cytosol)
   Genes: contig_201_pilon_pilon_502625_504619

14. ATP:dADP phosphotransferase, EC 2.7.4.6
   ATP + dADP <-> ADP + dATP  (cytosol)
   Genes: contig_64_pilon_pilon_264803_264357

15. Anaerobic Guanine desoxribonucleotide-triphosphate reductase, EC 1.1.98.6
   H+ + Formate + GTP -> H2O + CO2 + dGTP  (cytosol)
   Genes: contig_201_pilon_pilon_502625_504619

16. ATP:dGDP phosphotransferase, EC 2.7.4.6
   ATP + dGDP <-> ADP + dGTP  (cytosol)
   Genes: contig_64_pilon_pilon_264803_264357

17. 2'-Deoxyadenosine 5'-diphosphate:oxidized-thioredoxin 2'-oxidoreductase, EC 1.17.4.1
   ADP + trdrd -> H2O + dADP + trdox  (cytosol)

18. 2'-Deoxyribonucleoside diphosphate:oxidized-thioredoxin 2'-oxidoreductase, EC 1.17.4.1
   H2O + trdox + 2'-Deoxyribonucleoside diphosphate <-> trdrd + Ribonucleoside diphosphate  (cytosol)

19. 2'-Deoxyguanosine 5'-diphosphate:oxidized-thioredoxin 2'-oxidoreductase, EC 1.17.4.1
   GDP + trdrd -> H2O + dGDP + trdox  (cytosol)

20. 2'-Deoxyuridine 5'-diphosphate:oxidized-thioredoxin 2'-oxidoreductase, EC 1.17.4.1
   UDP + trdrd -> H2O + dUDP + trdox  (cytosol)

21. 2'-Deoxycytidine diphosphate:oxidized-thioredoxin 2'-oxidoreductase, EC 1.17.4.1
   CDP + trdrd -> H2O + dCDP + trdox  (cytosol)

Genes: contig_64_pilon_pilon_264803_264357, contig_201_pilon_pilon_502625_504619

Subsystem: adenosine deoxyribonucleotides de novo biosynthesis II